AGORA2 Streptococcus infantis SK970: Ubiquinone and other terpenoid-quinone biosynthesis
Organism: Streptococcus infantis SK970
13 reactions.

1. Chorismate pyruvate lyase, EC 4.1.3.40
   chorismate -> 4-hydroxybenzoate + Pyruvate  (cytosol)

2. Hydroxybenzoate octaprenyltransferase, EC 2.5.1.39
   4-hydroxybenzoate + all-trans-Octaprenyl diphosphate -> 3-Octaprenyl-4-hydroxybenzoate + Diphosphate  (cytosol)

3. Octaprenyl-hydroxybenzoate decarboxylase, EC 4.1.1.-
   3-Octaprenyl-4-hydroxybenzoate + proton -> 2-Octaprenylphenol + Carbon dioxide  (cytosol)

4. 2-Octaprenylphenol hydroxylase (anaerobic)
   2-Octaprenylphenol + 2 ATP + 3 Water + Nicotinamide adenine dinucleotide -> 2-Octaprenyl-6-hydroxyphenol + 2 ADP + 3 proton + Nicotinamide adenine dinucleotide - reduced + 2 hydrogenphosphate  (cytosol)

5. 2-octaprenyl-6-hydroxyphenol methylase, EC 2.1.1.222, 2.1.1.64
   2-Octaprenyl-6-hydroxyphenol + S-Adenosyl-L-methionine -> 2-Octaprenyl-6-methoxyphenol + S-Adenosyl-L-homocysteine + proton  (cytosol)

6. 2-octaprenyl-6-methoxyphenol hydroxylase (anaerobic), EC 1.14.13.-
   2-Octaprenyl-6-methoxyphenol + 2 ATP + 3 Water + Nicotinamide adenine dinucleotide -> 2-Octaprenyl-6-methoxy-1,4-benzoquinol + 2 ADP + 3 proton + Nicotinamide adenine dinucleotide - reduced + 2 hydrogenphosphate  (cytosol)

7. 2-Octaprenyl-6-methoxy-benzoquinol methylase, EC 2.1.1.201
   2-Octaprenyl-6-methoxy-1,4-benzoquinol + S-Adenosyl-L-methionine -> 2-Octaprenyl-3-methyl-6-methoxy- 1,4-benzoquinol + S-Adenosyl-L-homocysteine + proton  (cytosol)

8. 2-Octaprenyl-3-methyl-6-methoxy-1,4-benzoquinol hydroxylase (anaerobic), EC 1.14.13.-
   2-Octaprenyl-3-methyl-6-methoxy- 1,4-benzoquinol + 2 ATP + 3 Water + Nicotinamide adenine dinucleotide -> 2-Octaprenyl-3-methyl-5-hydroxy-6-methoxy-1,4-benzoquinol + 2 ADP + 3 proton + Nicotinamide adenine dinucleotide - reduced + 2 hydrogenphosphate  (cytosol)

9. 3-Dimethylubiquinonol 3-methyltransferase, EC 2.1.1.64
   2-Octaprenyl-3-methyl-5-hydroxy-6-methoxy-1,4-benzoquinol + S-Adenosyl-L-methionine -> S-Adenosyl-L-homocysteine + proton + Ubiquinol-8  (cytosol)

10. S-adenosylmethione:2-demthylmenaquinone methyltransferase (menaquinone 7), reversed, EC 2.1.1.163
   S-Adenosyl-L-homocysteine + proton + Menaquinone 7 -> 2-Demethylmenaquinone 7 + S-Adenosyl-L-methionine  (cytosol)

11. 1,4-dihydroxy-2-naphthoate polyprenyltransferase, EC 2.5.1.74
   2-Demethylmenaquinone 7 + Carbon dioxide + Nicotinamide adenine dinucleotide - reduced + Diphosphate -> 1,4-Dihydroxy-2-naphthoate + all-trans-Heptaprenyl diphosphate + Nicotinamide adenine dinucleotide  (cytosol)

12. 1,4-dihydroxy-2-naphthoate octaprenyltransferase, EC 2.5.1.74
   1,4-Dihydroxy-2-naphthoate + proton + all-trans-Octaprenyl diphosphate -> 2-Demethylmenaquinol 8 + Carbon dioxide + Diphosphate  (cytosol)

13. S-adenosylmethione:2-demthylmenaquinone methyltransferase (menaquinone 8)
   2-Demethylmenaquinone 8 + S-Adenosyl-L-methionine -> S-Adenosyl-L-homocysteine + proton + Menaquinone 8  (cytosol)